One subsystem of Path2Models BMID000000140416, a genome-scale metabolic model of Methanocorpusculum labreanum (strain ATCC 43576 / DSM 4855 / Z): 13 reactions and 25 genes.
The model assigns no subsystems; reactions are grouped by the KEGG pathway of their KEGG reaction, so a group may be only a fragment of its pathway. Arrows are two-way because the pipeline did not curate directions.

reaction | equation | compartment | EC | gene rule | PMID
D-fructose-1,6-bisphosphate D-glyceraldehyde-3-phosphate-lyase (glycerone-phosphate-forming) | D-fructofuranose 1,6-bisphosphate(4-) <-> D-glyceraldehyde 3-phosphate + glycerone phosphate | intracellular | 4.1.2.13 | MLAB_RS03160 or MLAB_RS05990 or MLAB_RS07025 or MLAB_RS08740 or MetaCyc_GH7C_721_MONOMER or MetaCyc_GH7C_617_MONOMER or MetaCyc_GH7C_1171_MONOMER or MetaCyc_GH7C_1714_MONOMER | -
D-glyceraldehyde 3-phosphate:NADP+ oxidoreductase | H2O + NADP(+) + D-glyceraldehyde 3-phosphate <-> 2 H(+) + 3-phospho-D-glycerate + NADPH | intracellular | 1.2.1.9 | MLAB_RS00975 or ribB | -
D-Fructose-1,6-bisphosphate 1-phosphohydrolase | H2O + D-fructofuranose 1,6-bisphosphate(4-) <-> beta-D-fructofuranose 6-phosphate(2-) + phosphate | intracellular | 3.1.3.11 | MLAB_RS07025 or MLAB_RS07030 or MetaCyc_GH7C_1022_MONOMER or MetaCyc_GH7C_442_MONOMER or MetaCyc_GH7C_1377_MONOMER | -
alpha-D-Glucose 6-phosphate ketol-isomerase | beta-D-fructofuranose 6-phosphate(2-) <-> alpha-D-glucose 6-phosphate(2-) | intracellular | 5.3.1.9 | MLAB_RS01885 or MetaCyc_GH7C_367_MONOMER | -
alpha-D-Glucose 6-phosphate ketol-isomerase | alpha-D-glucose 6-phosphate(2-) <-> beta-D-glucose 6-phosphate(2-) | intracellular | 5.1.3.15, 5.3.1.9 | MLAB_RS01885 | -
D-arabino-hex-3-ulose-6-phosphate isomerase | beta-D-fructofuranose 6-phosphate(2-) <-> D-arabino-hex-3-ulose 6-phosphate(2-) | intracellular | 5.3.1.27 | hxlB or MLAB_RS07690 | -
D-arabino-hex-3-ulose-6-phosphate formaldehyde-lyase (D-ribulose-5-phosphate-forming) | D-ribulose 5-phosphate(2-) + formaldehyde <-> D-arabino-hex-3-ulose 6-phosphate(2-) | intracellular | 4.1.2.-, 4.1.2.43 | MLAB_RS05245 or MLAB_RS07690 or MetaCyc_GH7C_1023_MONOMER or MetaCyc_GH7C_1509_MONOMER | -
ATP:D-fructose-6-phosphate 1-phosphotransferase | H(+) + D-fructofuranose 1,6-bisphosphate(4-) + ADP <-> ATP + beta-D-fructofuranose 6-phosphate(2-) | intracellular | 2.7.1.11 | MLAB_RS07025 or MLAB_RS07030 | -
ADP:D-fructose-6-phosphate 1-phosphotransferase | H(+) + AMP + D-fructofuranose 1,6-bisphosphate(4-) <-> ADP + beta-D-fructofuranose 6-phosphate(2-) | intracellular | 2.7.1.146 | MLAB_RS07025 or MLAB_RS07030 | -
ATP:D-ribose-5-phosphate diphosphotransferase | H(+) + AMP + 5-phosphoribosyl diphosphate <-> ATP + D-ribose 5-phosphate | intracellular | 2.7.6.1 | MLAB_RS04065 | -
D-ribose-5-phosphate aldose-ketose-isomerase | D-ribulose 5-phosphate(2-) <-> D-ribose 5-phosphate | intracellular | 5.3.1.20, 5.3.1.6 | rpiA or MetaCyc_GH7C_361_MONOMER | -
D-Ribose 1,5-phosphomutase | alpha-D-ribose 1-phosphate(2-) <-> D-ribose 5-phosphate | intracellular | 5.4.2.2, 5.4.2.7 | glmM | -
glyceraldehyde ferredoxin oxidoreductase | H(+) + reduced ferredoxin + D-glycerate <-> oxidized ferredoxin + H2O + D-glyceraldehyde | intracellular | 1.2.7.5 | MLAB_RS00975 or ribB | -

Subsystem: Pentose phosphate pathway